One subsystem of AGORA2 Escherichia coli KTE124, a genome-scale metabolic model of Escherichia coli KTE124, version 2.01: 19 reactions and 12 genes.

- L-alanine + H+ + Pimeloyl-CoA ⇌ 8-Amino-7-oxononanoate + CO2 + CoA in the cytosol. 8-amino-7-oxononanoate synthase (EC 2.3.1.47), no gene assigned.
- 8-Amino-7-oxononanoate + S-Adenosyl-L-methionine ⇌ S-Adenosyl-4-methylthio-2-oxobutanoate + 7,8-Diaminononanoate in the cytosol. adenosylmethionine-8-amino-7-oxononanoate transaminase (EC 2.6.1.62), encoded by 1169381.3.874.peg.
- ATP + CO2 + 7,8-Diaminononanoate → ADP + Dethiobiotin + 3 H+ + phosphate in the cytosol. dethiobiotin synthase (EC 6.3.3.3), encoded by 1169381.3.1776.peg or 1169381.3.878.peg.
- S-Adenosyl-L-methionine + Dethiobiotin + Sulfur → Biotin + 5-Deoxyadenosine + H+ + L-methionine in the cytosol. Biotin synthase (EC 2.8.1.6), encoded by 1169381.3.875.peg.
- Biotin amide + H2O ⇌ Biotin + Ammonium in the cytosol. Biotin-amide amidohydrolase, encoded by WP_001298411.1 or WIM_RS02910.
- d-biotin d-sulfoxide + H+ + NADH → Biotin + H2O + NAD+ in the cytosol. Biotin sulfoxide reductase (EC 1.-.-.-), encoded by WIM_RS05100.
- d-biotin d-sulfoxide + H+ + NADPH → Biotin + H2O + NADP+ in the cytosol. Biotin sulfoxide reductase (EC 1.-.-.-), encoded by WIM_RS05100.
- Holocarboxylase (biotin covalent bound to Lys residue of apoC) + ATP + Bicarbonate → ADP + Carboxybiotin-carboxyl-carrier protein + H+ + phosphate in the cytosol. biotin-carboxyl-carrier-protein:carbon-dioxide ligase (ADP-forming), encoded by (unknown gene and WIM_RS06675 and WIM_RS02820 and WIM_RS06670) or WP_000815579.1.
- Biocytin + H2O → Biotin + L-lysine in the cytosol. Biotinidase (Biotin) (EC 3.5.1.12), encoded by WP_001298411.1 or WIM_RS02910.
- S-Adenosyl-L-methionine + Malonyl-CoA → S-Adenosyl-L-homocysteine + Malonyl-CoA methyl ester in the cytosol. Malonyl-CoA methyltransferase BioC (EC 2.1.1.197), no gene assigned.
- H+ + Malonyl-[acyl-carrier protein] + Malonyl-CoA methyl ester → 3-ketoglutaryl-ACP methyl ester + CO2 + CoA in the cytosol. Malonyl-CoA condensation catalyzed by FabH, no gene assigned.
- 3-ketoglutaryl-ACP methyl ester + H+ + NADPH → 3-hydroxyglutaryl-ACP methyl ester + NADP+ in the cytosol. 3-ketoacyl-ACP-reductase (FabG), no gene assigned.
- 3-hydroxyglutaryl-ACP methyl ester → Enoylglutaryl-ACP methyl ester + H2O in the cytosol. 3-hydroxyacyl-ACP-dehydratase (FabZ), no gene assigned.
- Enoylglutaryl-ACP methyl ester + H+ + NADPH → Glutaryl-ACP methyl ester + NADP+ in the cytosol. Enoyl-ACP-reductase (FabI), no gene assigned.
- Glutaryl-ACP methyl ester + H+ + Malonyl-[acyl-carrier protein] → 3-ketopimeloyl-ACP methyl ester + acyl carrier protein + CO2 in the cytosol. Glutaryl-ACP condensation catalyzed by FabB or FabF, no gene assigned.
- 3-ketopimeloyl-ACP methyl ester + H+ + NADPH → 3-hydroxypimeloyl-ACP methyl ester + NADP+ in the cytosol. 3-ketoacyl-ACP-reductase (FabG), no gene assigned.
- 3-hydroxypimeloyl-ACP methyl ester → Enoylpimeloyl-ACP methyl ester + H2O in the cytosol. 3-hydroxyacyl-ACP-dehydratase (FabZ), no gene assigned.
- Enoylpimeloyl-ACP methyl ester + H+ + NADPH → NADP+ + Pimeloyl-ACP methyl ester in the cytosol. Enoyl-ACP-reductase (FabI), no gene assigned.
- H2O + Pimeloyl-ACP methyl ester → H+ + methanol + Pimeloyl-ACP in the cytosol. Cleavage of ester from pimeloyl-ACP methyl ester (BioH) (EC 3.1.1.85), encoded by 1169381.3.3769_4.peg.

Subsystem: Biotin metabolism